One subsystem of Model Exported from COBRA Toolbox (Lishijiagg/GEMs-butyrate), a genome-scale metabolic model of Bacteroides fragilis 638R: 17 reactions and 16 genes.

1. Deoxyribokinase, EC 2.7.1.15
   ATP + 2-deoxy-D-ribose -> 2-deoxy-D-ribose 5-phosphate(2-) + ADP + proton  (cytoplasm)
   Genes: 862962.26.peg.4445
   KEGG R02750

2. 2-Deoxy-D-ribose-5-phosphate acetaldehyde-lyase, EC 4.1.2.4
   2-deoxy-D-ribose 5-phosphate(2-) <-> Acetaldehyde + Glyceraldehyde 3-phosphate  (cytoplasm)
   Genes: 862962.26.peg.94

3. Transaldolase, EC 2.2.1.2
   Glyceraldehyde 3-phosphate + Sedoheptulose 7-phosphate <-> D-Erythrose 4-phosphate + D-Fructose 6-phosphate  (cytoplasm)
   Genes: 862962.26.peg.3207
   KEGG R01827

4. Sedoheptulose 1,7-bisphosphate D-glyceraldehyde-3-phosphate-lyase, EC 4.1.2.13
   Sedoheptulose 1,7-bisphosphate <-> Dihydroxyacetone phosphate + D-Erythrose 4-phosphate  (cytoplasm)
   Genes: 862962.26.peg.3267 or 862962.26.peg.3215

5. Transketolase, EC 2.2.1.1
   D-Erythrose 4-phosphate + D-xylulose 5-phosphate(2-) <-> D-Fructose 6-phosphate + Glyceraldehyde 3-phosphate  (cytoplasm)
   Genes: 862962.26.peg.1670
   KEGG R01830

6. Transketolase, EC 2.2.1.1
   alpha-D-Ribose 5-phosphate + D-xylulose 5-phosphate(2-) <-> Glyceraldehyde 3-phosphate + Sedoheptulose 7-phosphate  (cytoplasm)
   Genes: 862962.26.peg.1670

7. ATPSedoheptulose 7-phosphate 1-phosphotransferase, EC 2.7.1.11
   ATP + Sedoheptulose 7-phosphate -> ADP + proton + Sedoheptulose 1,7-bisphosphate  (cytoplasm)
   Genes: 862962.26.peg.166 or 862962.26.peg.3706

8. 2-dehydro-3-deoxy-phosphogluconate aldolase, EC 4.1.2.14
   2-Dehydro-3-deoxy-D-gluconate 6-phosphate -> Glyceraldehyde 3-phosphate + Pyruvate  (cytoplasm)

9. beta-D-Glucose-6-phosphateNADP+ 1-oxoreductase, EC 1.1.1.49
   beta-D-glucose 6-phosphate + Nicotinamide adenine dinucleotide phosphate <-> 6-phospho-D-glucono-1,5-lactone + proton + Nicotinamide adenine dinucleotide phosphate - reduced  (cytoplasm)
   Genes: 862962.26.peg.1910

10. 6-Phosphogluconolactonase, EC 3.1.1.31
   6-phospho-D-glucono-1,5-lactone + Water -> 6-Phospho-D-gluconate + proton  (cytoplasm)
   Genes: 862962.26.peg.1911
   KEGG R02035

11. Phosphogluconate Dehydrogenase, EC 1.1.1.351, 1.1.1.44
   6-Phospho-D-gluconate + Nicotinamide adenine dinucleotide phosphate -> Carbon dioxide + Nicotinamide adenine dinucleotide phosphate - reduced + D-ribulose 5-phosphate(2-)  (cytoplasm)
   Genes: 862962.26.peg.1909
   KEGG R01528

12. Ribulose 5-Phosphate 3-Epimerase, EC 5.1.3.1
   D-ribulose 5-phosphate(2-) <-> D-xylulose 5-phosphate(2-)  (cytoplasm)
   Genes: 862962.26.peg.3896
   KEGG R01529

13. Ribose-5-Phosphate Isomerase, EC 5.3.1.6
   alpha-D-Ribose 5-phosphate <-> D-ribulose 5-phosphate(2-)  (cytoplasm)
   Genes: 862962.26.peg.1669 or 862962.26.peg.3638

14. glucose 6-phosphate dehydrogenase
   D-Glucose 6-phosphate + Nicotinamide adenine dinucleotide phosphate -> 6-phospho-D-glucono-1,5-lactone + proton + Nicotinamide adenine dinucleotide phosphate - reduced  (cytoplasm)
   Genes: 862962.26.peg.1910

15. Ribokinase, EC 2.7.1.15
   ATP + D-ribose -> ADP + proton + alpha-D-Ribose 5-phosphate  (cytoplasm)
   Genes: 862962.26.peg.4445

16. Phosphoribosylpyrophosphate Synthetase, EC 2.7.6.1
   ATP + alpha-D-Ribose 5-phosphate <-> AMP + proton + 5-Phospho-alpha-D-ribose 1-diphosphate  (cytoplasm)
   Genes: 862962.26.peg.2390

17. Xylulokinase, EC 2.7.1.17
   ATP + D-xylulose -> ADP + proton + D-xylulose 5-phosphate(2-)  (cytoplasm)
   Genes: 862962.26.peg.2418
   KEGG R01639

Genes: 862962.26.peg.4445, 862962.26.peg.94, 862962.26.peg.3267, 862962.26.peg.3215, 862962.26.peg.1910, 862962.26.peg.1909, 862962.26.peg.166, 862962.26.peg.3706, 862962.26.peg.1911, 862962.26.peg.2390, 862962.26.peg.3896, 862962.26.peg.1669, 862962.26.peg.3638, 862962.26.peg.3207, 862962.26.peg.1670, 862962.26.peg.2418

Subsystem: Pentose phosphate pathway